AGORA2 Helicobacter pylori Hp H 19: Nucleotide sugar metabolism
Organism: Helicobacter pylori Hp H 19
4 reactions and 2 genes.
Reactions are grouped by the subsystem they have in other AGORA2 strains.

reaction | equation | compartment | EC | gene rule | PMID
GTP:alpha-D-glucose-1-phosphate guanylyltransferase | D-Glucose 1-phosphate + GTP + H+ → GDP-glucose + Diphosphate | cytoplasm | - | AYS47_RS02135 | -
Glucose-1-Phosphate Thymidylyltransferase | dTTP + D-Glucose 1-phosphate + H+ → dTDP-glucose(2-) + Diphosphate | cytoplasm | 2.7.7.24 | - | -
DTDPglucose 4, 6-Dehydratase | dTDP-glucose(2-) → dTDP-4-dehydro-6-deoxy-alpha-D-glucose(2-) + H2O | cytoplasm | 4.2.1.46 | - | -
UDP-4-amino-4-deoxy-L-arabinose--oxoglutarate aminotransferase | L-glutamate + UDP-4-ketopentose ⇌ 2-Oxoglutarate + UDP-4-amino-4-deoxy-L-arabinose | cytoplasm | - | WP_000712876.1 | -